One subsystem of . (ModelSEED/MicrobiomeNotebooks), a genome-scale metabolic model of Phocaeicola vulgatus ATCC 8482: 4 reactions and 3 genes.
The model file names no subsystems; reactions are grouped by the subsystem or pathway that their identifiers have in BiGG, VMH, KEGG or MetaCyc, so a group may be only a fragment of its pathway.

reaction | equation | compartment | EC | gene rule | PMID
L-lysine carboxy-lyase (cadaverine-forming) | L-Lysine + H+ → CO2 + Cadaverine | cytosol | 4.1.1.18 | FDDJJK_06590 | -
L-Lysine 2,3-aminomutase | L-Lysine ⇌ L-beta-Lysine | cytosol | 5.4.3.2 | FDDJJK_14070 | -
N6-(L-1,3-Dicarboxypropyl)-L-lysine:NAD+ oxidoreductase | H2O + NAD + Saccharopine ⇌ NADH + L-Glutamate + H+ + 2-Aminoadipate 6-semialdehyde | cytosol | 1.5.1.9 | FDDJJK_12240 | -
6-Amino-2-oxohexanoate cyclation | 2-Oxo-6-aminocaproate → H2O + H+ + delta1-Piperideine-2-carboxylate | cytosol | - | - | -

Genes: FDDJJK_06590, FDDJJK_14070, FDDJJK_12240

Subsystem: Lysine degradation